A KEGG organism pathway
Organism: Treponema pallidum Fribourg-Blanc (Prokaryotes > Bacteria > Spirochaetota > Treponema)
Genes are placed on KEGG's reference pathway by orthology. The organism may not use every step.

Reaction sequence 1 (genes listed for only part of it)
1. D-Glyceraldehyde 3-phosphate + Pyruvate <=> 1-Deoxy-D-xylulose 5-phosphate. Pyruvate + D-Glyceraldehyde 3-phosphate <=> 1-Deoxy-D-xylulose 5-phosphate + CO2 (R05636, EC 2.2.1.7). Catalysed by 1-deoxy-D-xylulose-5-phosphate synthase: dxs (TPFB_0824).
2. 1-Deoxy-D-xylulose 5-phosphate => 2-C-Methyl-D-erythritol 4-phosphate. 2-C-Methyl-D-erythritol 4-phosphate + NADP+ <=> 1-Deoxy-D-xylulose 5-phosphate + NADPH + H+ (R05688, EC 1.1.1.267). Catalysed by 1-deoxy-D-xylulose-5-phosphate reductoisomerase: dxr (TPFB_0601).
3. 2-C-Methyl-D-erythritol 4-phosphate => 4-(Cytidine 5'-diphospho)-2-C-methyl-D-erythritol. 2-C-Methyl-D-erythritol 4-phosphate + CTP <=> 4-(Cytidine 5'-diphospho)-2-C-methyl-D-erythritol + Diphosphate (R05633, EC 2.7.7.60). Catalysed by 2-C-methyl-D-erythritol 4-phosphate cytidylyltransferase / 2-C-methyl-D-erythritol 2,4-cyclodiphosphate synthase: ispDF (TPFB_0512).
4. 4-(Cytidine 5'-diphospho)-2-C-methyl-D-erythritol => 2-Phospho-4-(cytidine 5'-diphospho)-2-C-methyl-D-erythritol. 4-(Cytidine 5'-diphospho)-2-C-methyl-D-erythritol + ATP <=> 2-Phospho-4-(cytidine 5'-diphospho)-2-C-methyl-D-erythritol + ADP (R05634, EC 2.7.1.148). Catalysed by 4-diphosphocytidyl-2-C-methyl-D-erythritol kinase: ispE (TPFB_0371).
5. 2-Phospho-4-(cytidine 5'-diphospho)-2-C-methyl-D-erythritol => 2-C-Methyl-D-erythritol 2,4-cyclodiphosphate. 2-Phospho-4-(cytidine 5'-diphospho)-2-C-methyl-D-erythritol <=> 2-C-Methyl-D-erythritol 2,4-cyclodiphosphate + CMP (R05637, EC 4.6.1.12). Catalysed by 2-C-methyl-D-erythritol 4-phosphate cytidylyltransferase / 2-C-methyl-D-erythritol 2,4-cyclodiphosphate synthase: ispDF.
6. 2-C-Methyl-D-erythritol 2,4-cyclodiphosphate => 1-Hydroxy-2-methyl-2-butenyl 4-diphosphate. 2-C-Methyl-D-erythritol 2,4-cyclodiphosphate + 2 Reduced ferredoxin <=> 1-Hydroxy-2-methyl-2-butenyl 4-diphosphate + H2O + 2 Oxidized ferredoxin (R08689, EC 1.17.7.1). Catalysed by (E)-4-hydroxy-3-methylbut-2-enyl-diphosphate synthase: ispG (TPFB_0446). Alternatively: 1-Hydroxy-2-methyl-2-butenyl 4-diphosphate + H2O + Oxidized flavodoxin <=> 2-C-Methyl-D-erythritol 2,4-cyclodiphosphate + Reduced flavodoxin (R10859, EC 1.17.7.3). Catalysed by (E)-4-hydroxy-3-methylbut-2-enyl-diphosphate synthase: ispG.
7. 1-Hydroxy-2-methyl-2-butenyl 4-diphosphate => Isopentenyl diphosphate. 1-Hydroxy-2-methyl-2-butenyl 4-diphosphate + 2 Reduced ferredoxin + 2 H+ <=> Isopentenyl diphosphate + 2 Oxidized ferredoxin + H2O (R05884, EC 1.17.7.4). Catalysed by 4-hydroxy-3-methylbut-2-en-1-yl diphosphate reductase: ispH (TPFB_0547).
8. Isopentenyl diphosphate <=> Dimethylallyl diphosphate. Reaction R01123. No gene is listed for this step.

Further reactions
1-Hydroxy-2-methyl-2-butenyl 4-diphosphate => Dimethylallyl diphosphate. Dimethylallyl diphosphate + 2 Oxidized ferredoxin + H2O <=> 1-Hydroxy-2-methyl-2-butenyl 4-diphosphate + 2 Reduced ferredoxin + 2 H+ (R08210, EC 1.17.7.4). Catalysed by 4-hydroxy-3-methylbut-2-en-1-yl diphosphate reductase: ispH.
trans,trans-Farnesyl diphosphate => di-trans,poly-cis-Undecaprenyl diphosphate. trans,trans-Farnesyl diphosphate + 8 Isopentenyl diphosphate <=> di-trans,poly-cis-Undecaprenyl diphosphate + 8 Diphosphate (R06447, EC 2.5.1.31). Catalysed by undecaprenyl diphosphate synthase: uppS (TPFB_0603).
trans,trans-Farnesyl diphosphate => all-trans-Octaprenyl diphosphate. trans,trans-Farnesyl diphosphate + 5 Isopentenyl diphosphate <=> all-trans-Octaprenyl diphosphate + 5 Diphosphate (R09248, EC 2.5.1.90). Catalysed by octaprenyl-diphosphate synthase: TPFB_0683.

Compounds on the reference map, across all species
Pyruvate; Acetyl-CoA; D-Glyceraldehyde 3-phosphate; Isopentenyl diphosphate; Dimethylallyl diphosphate; Acetoacetyl-CoA; Geranyl diphosphate; Geranylgeranyl diphosphate; (S)-3-Hydroxy-3-methylglutaryl-CoA; (R)-Mevalonate; trans,trans-Farnesyl diphosphate; (R)-5-Phosphomevalonate; (2E,6E)-Farnesol; (R)-5-Diphosphomevalonate; all-trans-Hexaprenyl diphosphate; cis-1,4-Polyisoprene; 2-trans,6-trans-Farnesal; all-trans-Nonaprenyl diphosphate; all-trans-Octaprenyl diphosphate; all-trans-Heptaprenyl diphosphate; Protein C-terminal S-farnesyl-L-cysteine; di-trans,poly-cis-Undecaprenyl diphosphate; Protein C-terminal S-farnesyl-L-cysteine methyl ester; Phytyl diphosphate; ditrans,polycis-Polyprenyl diphosphate; Polyprenol; 2-C-Methyl-D-erythritol 4-phosphate; 4-(Cytidine 5'-diphospho)-2-C-methyl-D-erythritol; 2-Phospho-4-(cytidine 5'-diphospho)-2-C-methyl-D-erythritol; 1-Deoxy-D-xylulose 5-phosphate; 2-C-Methyl-D-erythritol 2,4-cyclodiphosphate; 1-Hydroxy-2-methyl-2-butenyl 4-diphosphate; Isoprene; 2-cis,6-trans-Farnesyl diphosphate; all-trans-Decaprenyl diphosphate; trans,octacis-Decaprenyl diphosphate; Farnesylcysteine; 2-cis,6-cis-Farnesyl diphosphate; tritrans,heptacis-Undecaprenyl diphosphate; trans,polycis-Polyprenyl diphosphate; S-Farnesyl protein; trans,trans-Farnesyl phosphate; Isopentenyl phosphate; (R)-Mevalonate 3-phosphate; (R)-Mevalonate 3,5-bisphosphate; trans-Anhydromevalonate 5-phosphate

This pathway is Terpenoid backbone biosynthesis - Treponema pallidum Fribourg-Blanc.
KEGG pathway tpb00900
Class: Metabolism > Metabolism of terpenoids and polyketides

Terpenoids, also known as isoprenoids, are a large class of natural products consisting of isoprene (C5) units. There are two biosynthetic pathways, the mevalonate pathway and the non-mevalonate pathway or the MEP/DOXP pathway, for the terpenoid building blocks: isopentenyl diphosphate (IPP) and dimethylallyl diphosphate (DMAPP). The action of prenyltransferases then generates higher-order building blocks: geranyl diphosphate (GPP), farsenyl diphosphate (FPP), and geranylgeranyl diphosphate (GGPP), which are the precursors of monoterpenoids (C10), sesquiterpenoids (C15), and diterpenoids (C20), respectively. Condensation of these building blocks gives rise to the precursors of sterols (C30) and carotenoids (C40). The MEP/DOXP pathway is absent in higher animals and fungi, but in green plants the MEP/DOXP and mevalonate pathways co-exist in separate cellular compartments. The MEP/DOXP pathway, operating in the plastids, is responsible for the formation of essential oil monoterpenes and linalyl acetate, some sesquiterpenes, diterpenes, and carotenoids and phytol. The mevalonate pathway, operating in the cytosol, gives rise to triterpenes, sterols, and most sesquiterpenes.

Related pathways
Glycolysis / Gluconeogenesis; Cysteine and methionine metabolism
